One subsystem of AGORA2 Escherichia coli P0302308 13, a genome-scale metabolic model of Escherichia coli P0302308 13, version 2.01: 6 reactions and 3 genes.

- Cyanate + Water → Carbamate in the cytosol. carbamate hydro-lyase (EC 4.2.1.104), encoded by ECP030230813_RS04190. MetaNetX MNXR17227.
- Carbamate + 2 proton ⇌ Carbon dioxide + Ammonium in the cytosol. carbamate hydro-lyase (EC 4.2.1.104), encoded by ECP030230813_RS04190. MetaNetX MNXR81877.
- Cyanate + proton + Bicarbonate ⇌ Carbamate + Carbon dioxide in the cytosol. Cyanate C-N-lyase, encoded by ECP030230813_RS04190.
- Nicotinamide adenine dinucleotide - reduced + 2 Nitric oxide + 2 O2 → proton + Nicotinamide adenine dinucleotide + 2 Nitrate in the cytosol. nitric oxide dioxygenase (EC 1.14.12.17), encoded by 1116161.3.2990_88.peg. MetaNetX MNXR3849.
- Nicotinamide adenine dinucleotide phosphate - reduced + 2 Nitric oxide + 2 O2 → proton + Nicotinamide adenine dinucleotide phosphate + 2 Nitrate in the cytosol. nitric oxide dioxygenase (EC 1.14.12.17), encoded by 1116161.3.2990_88.peg. MetaNetX MNXR3850.
- Water + 2 proton + (-)-Ureidoglycolate → Carbon dioxide + glyoxylate + 2 Ammonium in the cytosol. Ureidoglycolate hydrolase (EC 3.5.3.19), encoded by ECP030230813_RS05065. MetaNetX MNXR84388.

Genes: ECP030230813_RS04190, 1116161.3.2990_88.peg, ECP030230813_RS05065

Subsystem: Nitrogen metabolism